Glycerophospholipid metabolism in an organism or community that the file does not name
Subsystem of 1496.3129.PATRIC.KEGGprot.bhi (csbl/cdifficile_diet_interactions), a genome-scale metabolic model of an organism or community that the file does not name. It holds 14 reactions and 21 genes.
The model file names no subsystems; reactions are grouped by the subsystem or pathway that their identifiers have in BiGG, VMH, KEGG or MetaCyc, so a group may be only a fragment of its pathway.
Identifiers like cdf:CD630_16660 are KEGG genes, often of other species, which seem to stand in for this genome's matching genes.

reaction | equation | compartment | EC | gene rule | PMID
Glycerophosphodiester phosphodiesterase (Glycerophosphoethanolamine) | Glycerophosphoethanolamine + H2O => Aminoethanol + H+ + Glycerol-3-phosphate | cytosol | 3.1.4.2, 3.1.4.46 | cdf:CD630_16660 or cdf:CD630_14020 or bcf:bcf_13095 or mana:MAMMFC1_04217 | -
CDPdiacylglycerol:sn-glycerol-3-phosphate 3-phosphatidyltransferase | Glycerol-3-phosphate + CDP-diacylglycerol <=> CMP + Phosphatidylglycerophosphate + H+ | cytosol | 2.7.8.5 | cdf:CD630_13270 or hru:Halru_2656 | -
Phosphatidylglycerophosphate phosphohydrolase | H2O + Phosphatidylglycerophosphate <=> Phosphate + Phosphatidylglycerol | cytosol | 3.1.3.27 | pib:BBD41_25135 | -
cardiolipin synthase | 2 Phosphatidylglycerol <=> Cardiolipin + Glycerol | cytosol | 2.7.8.- | xph:XppCFBP6546_13635 or cdf:CD630_34040 or anr:Ana3638_18280 or caba:SBC2_45820 or cdc:CD196_0205 | -
Cdp-Diacylglycerol:Phosphatidylglycerol 3-Phosphatidyltransferase | CDP-diacylglycerol + Phosphatidylglycerol <=> Cardiolipin + CMP + H+ | cytosol | 2.7.8.- | cdc:CD196_0441 | -
1.1.1.8-RXN | NAD + Glycerol-3-phosphate <=> NADH + H+ + Glycerone-phosphate | cytosol | 1.1.1.8, 1.1.1.94 | pdc:CDIF630_02884 | -
Glycerol-3-Phosphate Dehydrogenase (Nad(P)+)-(Nadp) | NADP + Glycerol-3-phosphate <=> NADPH + H+ + Glycerone-phosphate | cytosol | 1.1.1.94 | pdc:CDIF630_02884 | -
CTP:sn-glycerol-3-phosphate cytidylyltransferase | CTP + Glycerol-3-phosphate <=> PPi + CDPglycerol | cytosol | 2.7.7.39 | - | -
Phosphatidylethanolamine phosphatidohydrolase | Phosphatidylethanolamine + H2O <=> H+ + Aminoethanol + 1,2-diacyl-sn-glycerol 3-phosphate | cytosol | 3.1.4.4 | dex:HWD60_04795 | -
Ethanolamine Ammonia-Lyase (Acetaldehyde-Forming) | Aminoethanol => NH3 + Acetaldehyde | cytosol | 4.3.1.7 | cdf:CD630_19140 or cdf:CD630_19120 or cdf:CD630_19130 | -
Phosphatidylcholine phosphatidohydrolase | Lecithin + H2O <=> H+ + Choline + 1,2-diacyl-sn-glycerol 3-phosphate | cytosol | 3.1.4.4 | dex:HWD60_04795 | -
CTP:phosphatidate cytidyltransferase | CTP + 1,2-diacyl-sn-glycerol 3-phosphate <=> PPi + CDP-diacylglycerol | cytosol | 2.7.7.41 | cdf:CD630_21350 | -
Sn-Glycero-3-Phosphocholine Glycerophosphohydrolase | Glycerophosphocholine + H2O => Choline + H+ + Glycerol-3-phosphate | cytosol | 3.1.4.2, 3.1.4.46 | cdf:CD630_16660 or cdf:CD630_14020 or bcf:bcf_13095 or mana:MAMMFC1_04217 | -
Phsophatidyl-L-serine carboxy-lyase | ps_BS + H+ <=> CO2 + Phosphatidylethanolamine | cytosol | 4.1.1.65 | lbj:LBJ_1632 or lbl:LBL_1850 | -